# Bacterial secretion system - Legionella pneumophila subsp. pneumophila Thunder Bay
KEGG pathway lpm03070
Organism: Legionella pneumophila subsp. pneumophila Thunder Bay (Prokaryotes > Bacteria > other Gammaproteobacteria > Legionella)
Projected from a reference pathway through KEGG orthologs, so not all of it need apply to this organism.
Class: Environmental Information Processing > Membrane transport

Gram-negative bacteria secrete a wide range of proteins whose functions include biogenesis of organelles, such as pilli and flagella, nutrient acquisition, virulence, and efflux of drugs and other toxins. Six distinct secretion systems have been shown to mediate protein export through the inner and outer membranes of Gram-negative bacteria. These pathways are highly conserved throughout the Gram-negative bacterial species. In Gram-positive bacteria, secreted proteins are commonly translocated across the single membrane by the Sec pathway or the two-arginine (Tat) pathway.

Genes:
* tolC (LP6_0682): outer membrane protein TolC [K12340]
* LP6_2960: outer membrane efflux protein [K12340]
* lspD (LP6_1302): general secretion pathway protein D [K02453]
* LP6_0884: general secretion pathway protein C [K02452]
* gspF (LP6_1344): type II secretory pathway protein LspF [K02455]
* lspG (LP6_1343): type II secretory pathway protein LspG [K02456]
* xcpU (LP6_1342): type II secretory pathway protein LspH [K02457]
* lspI (LP6_1341): type II secretory pathway protein LspI [K02458]
* xcpW (LP6_1340): type II secretory pathway protein LspJ [K02459]
* xcpX (LP6_1339): type II secretory pathway protein [K02460]
* LP6_1853: general secretion pathway protein L [K02461]
* yghD (LP6_1854): general secretion pathway protein M [K02462]
* lspE (LP6_1301): general secretion pathway protein E [K02454; EC 7.4.2.8]
* secD (LP6_1981): preprotein translocase subunit SecD [K03072]
* secF (LP6_1980): preprotein translocase subunit SecF [K03074]
* secE (LP6_0308): preprotein translocase subunit SecE [K03073]
* secG (LP6_2820): preprotein translocase subunit SecG [K03075]
* secY (LP6_0341): preprotein translocase subunit SecY [K03076]
* yajC (LP6_1982): transmembrane protein YajC, preprotein translocase subunit [K03210]
* yidC (LP6_3041): preprotein translocase subunit YidC [K03217]
* secA (LP6_1444): preprotein translocase subunit SecA [K03070; EC 7.4.2.8]
* ftsY (LP6_2702): cell division membrane protein FtsY [K03110]
* ffh (LP6_0392): signal recognition particle protein Ffh [K03106; EC 3.6.5.4]
* tatA (LP6_2937): TatA protein(twin arginine translocation) [K03116]
* tatB (LP6_2938): sec-independent protein translocase protein TatB [K03117]
* tatC (LP6_2965): sec-independent (periplasmic) protein translocase protein TatC [K03118]
* lvhB2 (LP6_1239): LvrB2 [K03197]
* lvhB3 (LP6_1238): type IV secretion system protein VirB3 [K03198]
* virB5 (LP6_1236): LvhB5 [K03200]
* lvhB7 (LP6_1235): type IV secretion system protein VirB7 [K03202]
* virB9 (LP6_1231): LvhB9 [K03204]
* virB6 (LP6_1233): LvhB6 [K03201]
* virB8 (LP6_1232): LvhB8 [K03203]
* lvhB10 (LP6_1230): type IV secretion system protein VirB10 [K03195]
* virB4 (LP6_1237): LvhB4 [K03199; EC 7.4.2.8]
* lvhB11 (LP6_1229): LvhB11 [K03196; EC 7.4.2.8]
* virD4 (LP6_1228): LvhD4 [K03205; EC 7.4.2.8]
